Transport, periplasmatic in Salmonella enterica subsp houtenae serovar 16 z4 z32 str RKS3027 (part 1 of 2)
Subsystem of AGORA2 Salmonella enterica subsp houtenae serovar 16 z4 z32 str RKS3027, a genome-scale metabolic model of Salmonella enterica subsp houtenae serovar 16 z4 z32 str RKS3027, version 2.01. It holds 402 reactions.

- (S)-propane-1,2-diol [extracellular space] ⇌ (S)-propane-1,2-diol [periplasm]. (S)-propane-1,2-diol diffusion extracellular to periplasm, no gene assigned.
- (S)-propane-1,2-diol [periplasm] ⇌ (S)-propane-1,2-diol [cytosol]. S-Propane-1,2-diol facilitated transport, periplasmatic, no gene assigned.
- 1,5-Diaminopentane [extracellular space] ⇌ 1,5-Diaminopentane [periplasm]. 1,5-Diaminopentane diffusion extracellular to periplasm, no gene assigned.
- 1,5-Diaminopentane [cytosol] + H+ [periplasm] + L-lysine [periplasm] ⇌ 1,5-Diaminopentane [periplasm] + H+ [cytosol] + L-lysine [cytosol]. Lysine/Cadaverine antiporter, periplasmatic, no gene assigned.
- H+ [periplasm] + L-lysine [periplasm] ⇌ H+ [cytosol] + L-lysine [cytosol]. L-lysine reversible transport via proton symport, periplasmatic, no gene assigned.
- 1,5-Diaminopentane [cytosol] → 1,5-Diaminopentane [periplasm]. 1,5-Diaminopentane (cadaverine) export, periplasmatic, no gene assigned.
- 2-Dehydro-3-deoxy-D-gluconate [extracellular space] ⇌ 2-Dehydro-3-deoxy-D-gluconate [periplasm]. 2-Dehydro-3-deoxy-D-gluconate diffusion extracellular to periplasm, no gene assigned.
- 2-Dehydro-3-deoxy-D-gluconate [periplasm] + H+ [periplasm] ⇌ 2-Dehydro-3-deoxy-D-gluconate [cytosol] + H+ [cytosol]. 2-dehydro-3-deoxy-D-gluconate transport via proton symport, reversible, periplasmatic, no gene assigned.
- 2-Demethylmenaquinone 8 [extracellular space] ⇌ 2-Demethylmenaquinone 8 [periplasm]. 2-Demethylmenaquinone 8 diffusion extracellular to periplasm, no gene assigned.
- 2-Demethylmenaquinone 8 [periplasm] + ATP [cytosol] + H2O [cytosol] → 2-Demethylmenaquinone 8 [cytosol] + ADP [cytosol] + H+ [cytosol] + phosphate [cytosol]. 2-Demethylmenaquinone 8 uptake via ABC transporter, periplasmatic, no gene assigned.
- (3,4-dihydroxyphenyl)acetate [extracellular space] ⇌ (3,4-dihydroxyphenyl)acetate [periplasm]. (3,4-dihydroxyphenyl)acetate diffusion extracellular to periplasm, no gene assigned.
- (3,4-dihydroxyphenyl)acetate [periplasm] + H+ [periplasm] ⇌ (3,4-dihydroxyphenyl)acetate [cytosol] + H+ [cytosol]. (3,4-dihydroxyphenyl)acetate transport in via proton symport reversible, periplasmatic, no gene assigned.
- L-dopa [extracellular space] ⇌ L-dopa [periplasm]. L-dopa diffusion extracellular to periplasm, no gene assigned.
- L-dopa [periplasm] + Dopamine [cytosol] ⇌ L-dopa [cytosol] + Dopamine [periplasm]. L-Dopa/Dopamine antiport, periplasmatic, no gene assigned.
- Dopamine [extracellular space] ⇌ Dopamine [periplasm]. Dopamine diffusion extracellular to periplasm, no gene assigned.
- 3-Hydroxyphenylacetate [extracellular space] ⇌ 3-Hydroxyphenylacetate [periplasm]. 3-Hydroxyphenylacetate diffusion extracellular to periplasm, no gene assigned.
- 3-Hydroxyphenylacetate [periplasm] + H+ [periplasm] ⇌ 3-Hydroxyphenylacetate [cytosol] + H+ [cytosol]. 3-Hydroxyphenylacetate transport in via proton symport reversible, periplasmatic, no gene assigned.
- 4-Aminobutanoate [extracellular space] ⇌ 4-Aminobutanoate [periplasm]. 4-Aminobutanoate diffusion extracellular to periplasm, no gene assigned.
- 4-Aminobutanoate [periplasm] + H+ [periplasm] ⇌ 4-Aminobutanoate [cytosol] + H+ [cytosol]. Transport of 4-Aminobutyrate  via Proton Symport, Reversible, periplasmatic, no gene assigned.
- 4-Aminobenzoate [extracellular space] ⇌ 4-Aminobenzoate [periplasm]. 4-Aminobenzoate diffusion extracellular to periplasm, no gene assigned.
- 5-Aminosalicylic Acid (Mesalamine) [extracellular space] ⇌ 5-Aminosalicylic Acid (Mesalamine) [periplasm]. 5-aminosalicylic acid (Mesalamine) diffusion extracellular to periplasm, no gene assigned.
- 5-Aminosalicylic Acid (Mesalamine) [periplasm] ⇌ 5-Aminosalicylic Acid (Mesalamine) [cytosol]. 5-aminosalicylic acid permease, periplasmatic, no gene assigned.
- 5-Fluorouracil [extracellular space] ⇌ 5-Fluorouracil [periplasm]. 5-Fluorouracil diffusion extracellular to periplasm, no gene assigned.
- 5-Fluorouracil [periplasm] ⇌ 5-Fluorouracil [cytosol]. 5-Fluorouracil transport via Faciliated Diffusion, periplasmatic, no gene assigned.
- 7-Aminoclonazepam [extracellular space] ⇌ 7-Aminoclonazepam [periplasm]. 7-Aminoclonazepam diffusion extracellular to periplasm, no gene assigned.
- N-Acetyl-5-Aminosalicylic Acid [cytosol] ⇌ N-Acetyl-5-Aminosalicylic Acid [periplasm]. N-Acetyl-5-Aminosalicylic Acid permease, periplasmatic, no gene assigned.
- N-Acetyl-5-Aminosalicylic Acid [extracellular space] ⇌ N-Acetyl-5-Aminosalicylic Acid [periplasm]. N-Acetyl-5-Aminosalicylic Acid diffusion extracellular to periplasm, no gene assigned.
- Acetaldehyde [extracellular space] ⇌ Acetaldehyde [periplasm]. acetaldehyde diffusion extracellular to periplasm, no gene assigned.
- Acetaldehyde [periplasm] ⇌ Acetaldehyde [cytosol]. Acetaldehyde Reversible Transport, periplasmatic, no gene assigned.
- N-acetyl-D-glucosamine [extracellular space] ⇌ N-acetyl-D-glucosamine [periplasm]. N-acetyl-D-glucosamine diffusion extracellular to periplasm, no gene assigned.
- N-acetyl-D-glucosamine [periplasm] + H+ [periplasm] → N-acetyl-D-glucosamine [cytosol] + H+ [cytosol]. N-acetylglucosamine transport via proton symport irreversible, periplasmatic, no gene assigned.
- N-acetyl-D-glucosamine [periplasm] + Phosphoenolpyruvate [cytosol] → N-acetyl-D-glucosamine 6-phosphate(2-) [cytosol] + Pyruvate [cytosol]. N-Acetyl-D-glucosamine transport via PEP:Pyr PTS, periplasmatic, no gene assigned.
- H+ [periplasm] + Pyruvate [periplasm] ⇌ H+ [cytosol] + Pyruvate [cytosol]. Transport of Pyruvate Reversible via Proton Symport, periplasmatic, no gene assigned.
- N-Acetylisoniazid [cytosol] ⇌ N-Acetylisoniazid [periplasm]. N-Acetylisoniazid permease, periplasmatic, no gene assigned.
- N-Acetylisoniazid [extracellular space] ⇌ N-Acetylisoniazid [periplasm]. N-Acetylisoniazid diffusion extracellular to periplasm, no gene assigned.
- N-acetylneuraminate [extracellular space] ⇌ N-acetylneuraminate [periplasm]. N-acetylneuraminate diffusion extracellular to periplasm, no gene assigned.
- N-acetylneuraminate [periplasm] + ATP [cytosol] + H2O [cytosol] → N-acetylneuraminate [cytosol] + ADP [cytosol] + H+ [cytosol] + phosphate [cytosol]. N-acetylneuraminic acid uptake via ABC transporter, periplasmatic, no gene assigned.
- Acetate [extracellular space] ⇌ Acetate [periplasm]. acetate diffusion extracellular to periplasm, no gene assigned.
- Acetate [periplasm] ⇌ Acetate [cytosol]. acetate transporter, periplasmatic, no gene assigned.
- Adenine [extracellular space] ⇌ Adenine [periplasm]. Adenine diffusion extracellular to periplasm, no gene assigned.
- Adenosylcobalamin [extracellular space] ⇌ Adenosylcobalamin [periplasm]. Adenosylcobalamin diffusion extracellular to periplasm, no gene assigned.
- Adenosylcobalamin [periplasm] + ATP [cytosol] + H2O [cytosol] → Adenosylcobalamin [cytosol] + ADP [cytosol] + H+ [cytosol] + phosphate [cytosol]. Adenosylcobalamin transport via ABC system, periplasmatic, no gene assigned.
- Adenosylcobalamin [cytosol] → Adenosylcobalamin [periplasm]. Release of B12 by SIMPle Diffusion, periplasmatic, no gene assigned.
- 2-Oxoglutarate [extracellular space] ⇌ 2-Oxoglutarate [periplasm]. 2-Oxoglutarate diffusion extracellular to periplasm, no gene assigned.
- 2-Oxoglutarate [periplasm] + H+ [periplasm] ⇌ 2-Oxoglutarate [cytosol] + H+ [cytosol]. 2-oxoglutarate reversible transport via symport, periplasmatic, no gene assigned.
- L-alanyl-L-aspartate [extracellular space] ⇌ L-alanyl-L-aspartate [periplasm]. L-alanyl-L-aspartate diffusion extracellular to periplasm, no gene assigned.
- L-alanyl-L-aspartate [periplasm] + ATP [cytosol] + H2O [cytosol] → ADP [cytosol] + L-alanyl-L-aspartate [cytosol] + H+ [cytosol] + phosphate [cytosol]. L-alanyl-L-aspartate transport via ABC system, periplasmatic, no gene assigned.
- L-alanyl-L-glutamine [extracellular space] ⇌ L-alanyl-L-glutamine [periplasm]. L-alanyl-L-glutamine diffusion extracellular to periplasm, no gene assigned.
- L-alanyl-L-glutamine [periplasm] + ATP [cytosol] + H2O [cytosol] → ADP [cytosol] + L-alanyl-L-glutamine [cytosol] + H+ [cytosol] + phosphate [cytosol]. L-alanyl-L-glutamine transport via ABC system, periplasmatic, no gene assigned.
- L-alanyl-L-glutamate [extracellular space] ⇌ L-alanyl-L-glutamate [periplasm]. L-alanyl-L-glutamate diffusion extracellular to periplasm, no gene assigned.
- L-alanyl-L-glutamate [periplasm] + ATP [cytosol] + H2O [cytosol] → ADP [cytosol] + L-alanyl-L-glutamate [cytosol] + H+ [cytosol] + phosphate [cytosol]. L-alanyl-L-glutamate transport via ABC system, periplasmatic, no gene assigned.
- L-alanylglycine [extracellular space] ⇌ L-alanylglycine [periplasm]. L-alanylglycine diffusion extracellular to periplasm, no gene assigned.
- L-alanylglycine [periplasm] + ATP [cytosol] + H2O [cytosol] → ADP [cytosol] + L-alanylglycine [cytosol] + H+ [cytosol] + phosphate [cytosol]. L-alanylglycine transport via ABC system, periplasmatic, no gene assigned.
- L-alanyl-L-histidine [extracellular space] ⇌ L-alanyl-L-histidine [periplasm]. L-alanyl-L-histidine diffusion extracellular to periplasm, no gene assigned.
- L-alanyl-L-histidine [periplasm] + ATP [cytosol] + H2O [cytosol] → ADP [cytosol] + L-alanyl-L-histidine [cytosol] + H+ [cytosol] + phosphate [cytosol]. L-alanyl-L-histidine transport via ABC system, periplasmatic, no gene assigned.
- L-alanyl-L-leucine [extracellular space] ⇌ L-alanyl-L-leucine [periplasm]. L-alanyl-L-leucine diffusion extracellular to periplasm, no gene assigned.
- L-alanyl-L-leucine [periplasm] + ATP [cytosol] + H2O [cytosol] → ADP [cytosol] + L-alanyl-L-leucine [cytosol] + H+ [cytosol] + phosphate [cytosol]. L-alanyl-L-leucine transport via ABC system, periplasmatic, no gene assigned.
- L-alanyl-L-threonine [extracellular space] ⇌ L-alanyl-L-threonine [periplasm]. L-alanyl-L-threonine diffusion extracellular to periplasm, no gene assigned.
- L-alanyl-L-threonine [periplasm] + ATP [cytosol] + H2O [cytosol] → ADP [cytosol] + L-alanyl-L-threonine [cytosol] + H+ [cytosol] + phosphate [cytosol]. L-alanyl-L-threonine transport via ABC system, periplasmatic, no gene assigned.
- D-alanine [extracellular space] ⇌ D-alanine [periplasm]. D-alanine diffusion extracellular to periplasm, no gene assigned.
- D-alanine [periplasm] + H+ [periplasm] ⇌ D-alanine [cytosol] + H+ [cytosol]. D-Alanine Transport via Proton Symport, periplasmatic, no gene assigned.
- L-alanine [extracellular space] ⇌ L-alanine [periplasm]. L-alanine diffusion extracellular to periplasm, no gene assigned.
- L-alanine [periplasm] ⇌ L-alanine [cytosol]. Transport of Alanine via Pat4, periplasmatic, no gene assigned.
- L-alanine [periplasm] + H+ [periplasm] → L-alanine [cytosol] + H+ [cytosol]. L-alanine transport in via proton symport, periplasmatic, no gene assigned.
- 7-Amino Nitrozepam [extracellular space] ⇌ 7-Amino Nitrozepam [periplasm]. 7-Amino Nitrozepam diffusion extracellular to periplasm, no gene assigned.
- L-arabinose [extracellular space] ⇌ L-arabinose [periplasm]. L-arabinose diffusion extracellular to periplasm, no gene assigned.
- L-arabinose [periplasm] + ATP [cytosol] + H2O [cytosol] → ADP [cytosol] + L-arabinose [cytosol] + H+ [cytosol] + phosphate [cytosol]. L-arabinose transport via ABC system, periplasmatic (EC 3.6.3.17), no gene assigned.
- Arbutin [extracellular space] ⇌ Arbutin [periplasm]. Arbutin diffusion extracellular to periplasm, no gene assigned.
- Arbutin [periplasm] + Phosphoenolpyruvate [cytosol] → Arbutin 6-phosphate [cytosol] + Pyruvate [cytosol]. arbutin transport via PEP:Pyr PTS, periplasmatic, no gene assigned.
- L-arginine [extracellular space] ⇌ L-arginine [periplasm]. L-arginine diffusion extracellular to periplasm, no gene assigned.
- L-arginine [periplasm] + Ornithine [cytosol] ⇌ L-arginine [cytosol] + Ornithine [periplasm]. Y+Lat2 Utilized Transport, periplasmatic, no gene assigned.
- ATP [cytosol] + H2O [cytosol] + Ornithine [periplasm] → ADP [cytosol] + H+ [cytosol] + Ornithine [cytosol] + phosphate [cytosol]. ornithine transport via ABC system, periplasmatic (EC 3.6.3.21), no gene assigned.
- H+ [periplasm] + Ornithine [periplasm] ⇌ H+ [cytosol] + Ornithine [cytosol]. orntithine reversible transport in via proton symport, periplasmatic, no gene assigned.
- Ornithine [cytosol] + Putrescine [periplasm] ⇌ Ornithine [periplasm] + Putrescine [cytosol]. putrescine/ornithine antiporter, periplasmatic, no gene assigned.
- Ornithine [extracellular space] ⇌ Ornithine [periplasm]. Ornithine diffusion extracellular to periplasm, no gene assigned.
- L-aspartate [extracellular space] ⇌ L-aspartate [periplasm]. L-aspartate diffusion extracellular to periplasm, no gene assigned.
- L-aspartate [periplasm] + ATP [cytosol] + H2O [cytosol] → ADP [cytosol] + L-aspartate [cytosol] + H+ [cytosol] + phosphate [cytosol]. L-aspartate transport via ABC system, periplasmatic (EC 3.6.3.21), no gene assigned.
- L-aspartate [periplasm] + 2 H+ [periplasm] → L-aspartate [cytosol] + 2 H+ [cytosol]. Aspartate transport via proton symport (2 H) irreversible, periplasmatic, no gene assigned.
- L-aspartate [periplasm] + 3 H+ [periplasm] → L-aspartate [cytosol] + 3 H+ [cytosol]. L-asparate transport via proton symport (3 H), periplasmatic, no gene assigned.
- (R)-3-hydroxybutyrate [extracellular space] ⇌ (R)-3-hydroxybutyrate [periplasm]. (R)-3-hydroxybutyrate diffusion extracellular to periplasm, no gene assigned.
- (R)-3-hydroxybutyrate [periplasm] ⇌ (R)-3-hydroxybutyrate [cytosol]. Transport of (R)-3-hydroxybutanoate [extraorganism-cytosol](passive), periplasmatic, no gene assigned.
- Benzamide [periplasm] + H+ [periplasm] ⇌ Benzamide [cytosol] + H+ [cytosol]. Benzamide transport via proton symport, periplasm, no gene assigned.
- benzoate [cytosol] → benzoate [periplasm]. beta-glucuronidase reaction product export Benzoate, periplasmatic, no gene assigned.
- benzoate [extracellular space] ⇌ benzoate [periplasm]. benzoate diffusion extracellular to periplasm, no gene assigned.
- calcium(2+) [extracellular space] ⇌ calcium(2+) [periplasm]. calcium(2+) diffusion extracellular to periplasm (EC 3.6.3.8), no gene assigned.
- calcium(2+) [periplasm] + H+ [cytosol] → calcium(2+) [cytosol] + H+ [periplasm]. Calcium transport via proton antiport, irreversible, periplasmatic, no gene assigned.
- Cob(I)alamin [extracellular space] ⇌ Cob(I)alamin [periplasm]. Cob(I)alamin diffusion extracellular to periplasm, no gene assigned.
- ATP [cytosol] + Cob(I)alamin [periplasm] + H2O [cytosol] → ADP [cytosol] + Cob(I)alamin [cytosol] + H+ [cytosol] + phosphate [cytosol]. Cob(1)alamin transport via ABC system, periplasmatic (EC 3.6.3.33), no gene assigned.
- Cob(I)alamin [cytosol] → Cob(I)alamin [periplasm]. Cobalamin secretion, periplasmatic, no gene assigned.
- Cob(II)alamin [extracellular space] ⇌ Cob(II)alamin [periplasm]. Cob(II)alamin diffusion extracellular to periplasm, no gene assigned.
- ATP [cytosol] + Cob(II)alamin [periplasm] + H2O [cytosol] → ADP [cytosol] + Cob(II)alamin [cytosol] + H+ [cytosol] + phosphate [cytosol]. Cob(II)alamin transport via ABC system, periplasmatic, no gene assigned.
- ATP [cytosol] + Cadmium [cytosol] + H2O [cytosol] → ADP [cytosol] + Cadmium [periplasm] + H+ [cytosol] + phosphate [cytosol]. cadmium transport out via ABC system, periplasmatic, no gene assigned.
- Cadmium [extracellular space] ⇌ Cadmium [periplasm]. Cadmium diffusion extracellular to periplasm, no gene assigned.
- cellobiose [extracellular space] ⇌ cellobiose [periplasm]. cellobiose diffusion extracellular to periplasm, no gene assigned.
- cellobiose [periplasm] + Phosphoenolpyruvate [cytosol] → 6-Phospho-beta-D-glucosyl-(1,4)-D-glucose [cytosol] + Pyruvate [cytosol]. cellobiose transport via PEPPyr PTS, periplasmatic, no gene assigned.
- L-cysteinylglycine [extracellular space] ⇌ L-cysteinylglycine [periplasm]. L-cysteinylglycine diffusion extracellular to periplasm, no gene assigned.
- ATP [cytosol] + L-cysteinylglycine [periplasm] + H2O [cytosol] → ADP [cytosol] + L-cysteinylglycine [cytosol] + H+ [cytosol] + phosphate [cytosol]. L-cysteinylglycine transport via ABC system, periplasmatic, no gene assigned.
- Chloramphenicol [extracellular space] ⇌ Chloramphenicol [periplasm]. Chloramphenicol diffusion extracellular to periplasm, no gene assigned.
- Citrate [extracellular space] ⇌ Citrate [periplasm]. Citrate diffusion extracellular to periplasm, no gene assigned.
- Citrate [periplasm] + H+ [periplasm] → Citrate [cytosol] + H+ [cytosol]. citrate transport in via proton symport, periplasmatic, no gene assigned.
- Citrate [periplasm] + Succinate [cytosol] ⇌ Citrate [cytosol] + Succinate [periplasm]. Citrate transport via succinate antiport, periplasmatic, no gene assigned.
- 2 H+ [periplasm] + Succinate [periplasm] → 2 H+ [cytosol] + Succinate [cytosol]. succinate transport via proton symport (2 H), periplasmatic, no gene assigned.
- Succinate [cytosol] ⇌ Succinate [periplasm]. Succinate transport via diffusion, periplasmatic, no gene assigned.
- 3 H+ [periplasm] + Succinate [periplasm] → 3 H+ [cytosol] + Succinate [cytosol]. Succintate transport via proton symport (3 H), periplasmatic, no gene assigned.
- Succinate [extracellular space] ⇌ Succinate [periplasm]. Succinate diffusion extracellular to periplasm, no gene assigned.
- Chloride [extracellular space] ⇌ Chloride [periplasm]. Chloride diffusion extracellular to periplasm, no gene assigned.
- Chloride [periplasm] ⇌ Chloride [cytosol]. Major Facilitator(MFS) TCDB:2.A.1.14.6, periplasmatic, no gene assigned.
- CO2 [extracellular space] ⇌ CO2 [periplasm]. carbon dioxide diffusion extracellular to periplasm, no gene assigned.
- CO2 [periplasm] ⇌ CO2 [cytosol]. CO2 Transporter via Diffusion, periplasmatic, no gene assigned.
- Co2+ [extracellular space] ⇌ Co2+ [periplasm]. Co2+ diffusion extracellular to periplasm, no gene assigned.
- Co2+ [cytosol] ⇌ Co2+ [periplasm]. cobalt transport in/out via permease (no H+), periplasmatic, no gene assigned.
- L-Carnitine [extracellular space] ⇌ L-Carnitine [periplasm]. L-Carnitine diffusion extracellular to periplasm, no gene assigned.
- L-Carnitine [periplasm] + gamma-butyrobetaine [cytosol] ⇌ L-Carnitine [cytosol] + gamma-butyrobetaine [periplasm]. Carnitine/butyrobetaine antiporter, periplasmatic, no gene assigned.
- gamma-butyrobetaine [extracellular space] ⇌ gamma-butyrobetaine [periplasm]. gamma-butyrobetaine diffusion extracellular to periplasm, no gene assigned.
- cytosine [extracellular space] ⇌ cytosine [periplasm]. cytosine diffusion extracellular to periplasm, no gene assigned.
- cytosine [periplasm] + H+ [periplasm] → cytosine [cytosol] + H+ [cytosol]. cytosine transport in via proton symport, periplasmatic, no gene assigned.
- crotonobetaine [extracellular space] ⇌ crotonobetaine [periplasm]. crotonobetaine diffusion extracellular to periplasm, no gene assigned.
- crotonobetaine [cytosol] → crotonobetaine [periplasm]. Crotonobetaine transport, periplasmatic, no gene assigned.
- Cu2+ [extracellular space] ⇌ Cu2+ [periplasm]. Cu2+ diffusion extracellular to periplasm, no gene assigned.
- ATP [cytosol] + Cu2+ [periplasm] + H2O [cytosol] → ADP [cytosol] + Cu2+ [cytosol] + H+ [cytosol] + phosphate [cytosol]. Copper transport via ABC system, periplasmatic, no gene assigned.
- ATP [cytosol] + Cu2+ [cytosol] + H2O [cytosol] → ADP [cytosol] + Cu2+ [periplasm] + H+ [cytosol] + phosphate [cytosol]. Copper export via ATPase, periplasmatic, no gene assigned.
- L-cysteine [extracellular space] ⇌ L-cysteine [periplasm]. L-cysteine diffusion extracellular to periplasm, no gene assigned.
- L-cysteine [periplasm] + H+ [periplasm] ⇌ L-cysteine [cytosol] + H+ [cytosol]. L-cysteine reversible transport via proton symport, periplasmatic, no gene assigned.
- Clonazepam [extracellular space] ⇌ Clonazepam [periplasm]. Clonazepam diffusion extracellular to periplasm, no gene assigned.
- Gemcitabine [extracellular space] ⇌ Gemcitabine [periplasm]. Gemcitabine diffusion extracellular to periplasm, no gene assigned.
- Gemcitabine + H2O + H+ → 2,2-Difluorodeoxyuridine + Ammonium in the periplasm. Cytidine Deaminase (Gemcitabine), periplasmatic, no gene assigned.
- 2,2-Difluorodeoxyuridine [extracellular space] ⇌ 2,2-Difluorodeoxyuridine [periplasm]. 2,2-Difluorodeoxyuridine diffusion extracellular to periplasm, no gene assigned.
- 5,6-Dihydro-5-fluorouracil [extracellular space] ⇌ 5,6-Dihydro-5-fluorouracil [periplasm]. 5,6-Dihydro-5-fluorouracil diffusion extracellular to periplasm, no gene assigned.
- 5,6-Dihydro-5-fluorouracil [periplasm] ⇌ 5,6-Dihydro-5-fluorouracil [cytosol]. 5,6-Dihydro 5-Fluoro Uracil Transport via Faciliated Diffusion, periplasmatic, no gene assigned.
- Dimethyl sulfoxide [extracellular space] ⇌ Dimethyl sulfoxide [periplasm]. Dimethyl sulfoxide diffusion extracellular to periplasm, no gene assigned.
- Dimethyl sulfide [extracellular space] ⇌ Dimethyl sulfide [periplasm]. Dimethyl sulfide diffusion extracellular to periplasm, no gene assigned.
- 2-deoxy-D-ribose [extracellular space] ⇌ 2-deoxy-D-ribose [periplasm]. 2-deoxy-D-ribose diffusion extracellular to periplasm, no gene assigned.
- ATP [cytosol] + 2-deoxy-D-ribose [periplasm] + H2O [cytosol] → ADP [cytosol] + 2-deoxy-D-ribose [cytosol] + H+ [cytosol] + phosphate [cytosol]. Deoxyribose transport via ABC system, periplasmatic, no gene assigned.
- Ethanolamine [extracellular space] ⇌ Ethanolamine [periplasm]. etha[c] diffusion extracellular to periplasm, no gene assigned.
- Ethanolamine [periplasm] + H+ [periplasm] → Ethanolamine [cytosol] + H+ [cytosol]. Ethanolamine transport in via proton symport, periplasmatic, no gene assigned.
- Ethanol [extracellular space] ⇌ Ethanol [periplasm]. ethanol diffusion extracellular to periplasm, no gene assigned.
- Ethanol [periplasm] + H+ [periplasm] ⇌ Ethanol [cytosol] + H+ [cytosol]. ethanol reversible transport via proton symport, periplasmatic, no gene assigned.
- 5-Fluorocytosine [extracellular space] ⇌ 5-Fluorocytosine [periplasm]. 5-Fluorocytosine diffusion extracellular to periplasm, no gene assigned.
- 5-Fluorocytosine [periplasm] ⇌ 5-Fluorocytosine [cytosol]. 5-fluorocytosine transport via Faciliated Diffusion, periplasmatic, no gene assigned.
- Fe2+ [extracellular space] ⇌ Fe2+ [periplasm]. Fe2+ diffusion extracellular to periplasm, no gene assigned.
- ATP [cytosol] + Fe2+ [periplasm] + H2O [cytosol] → ADP [cytosol] + Fe2+ [cytosol] + H+ [cytosol] + phosphate [cytosol]. iron (II) transport via ABC system, periplasmatic, no gene assigned.
- Fe3+ [extracellular space] ⇌ Fe3+ [periplasm]. Fe3+ diffusion extracellular to periplasm, no gene assigned.
- ATP [cytosol] + Fe3+ [periplasm] + H2O [cytosol] → ADP [cytosol] + Fe3+ [cytosol] + H+ [cytosol] + phosphate [cytosol]. iron (III) transport via ABC system, periplasmatic (EC 3.6.3.30), no gene assigned.
- Ferrichrome [extracellular space] ⇌ Ferrichrome [periplasm]. Ferrichrome diffusion extracellular to periplasm, no gene assigned.
- ATP [cytosol] + Ferrichrome [periplasm] + H2O [cytosol] → ADP [cytosol] + Ferrichrome [cytosol] + H+ [cytosol] + phosphate [cytosol]. Ferrichrome transport via ABC module, periplasmatic (EC 3.6.3.34), no gene assigned.
- Folate [extracellular space] ⇌ Folate [periplasm]. Folate diffusion extracellular to periplasm, no gene assigned.
- Folate [periplasm] + H+ [periplasm] ⇌ Folate [cytosol] + H+ [cytosol]. FOLt, periplasmatic, no gene assigned.
- Formate [extracellular space] ⇌ Formate [periplasm]. Formate diffusion extracellular to periplasm, no gene assigned.
- Formate [periplasm] + H+ [periplasm] ⇌ Formate [cytosol] + H+ [cytosol]. formate transport in via proton symport, periplasmatic, no gene assigned.
- D-Fructose [extracellular space] ⇌ D-Fructose [periplasm]. D-Fructose diffusion extracellular to periplasm, no gene assigned.
- D-Fructose [periplasm] + Phosphoenolpyruvate [cytosol] → D-Fructose 1-phosphate [cytosol] + Pyruvate [cytosol]. D-fructose transport via PEP:Pyr PTS, periplasmatic, no gene assigned.
- L-Fucose 1-phosphate [extracellular space] ⇌ L-Fucose 1-phosphate [periplasm]. L-Fucose 1-phosphate diffusion extracellular to periplasm, no gene assigned.
- L-Fucose 1-phosphate [periplasm] + 2 phosphate [cytosol] ⇌ L-Fucose 1-phosphate [cytosol] + 2 phosphate [periplasm]. Fucose 1-phosphate transport via phosphate antiport, periplasmatic, no gene assigned.
- L-fucose [extracellular space] ⇌ L-fucose [periplasm]. L-fucose diffusion extracellular to periplasm, no gene assigned.
- 2 L-fucose [periplasm] + H+ [periplasm] ⇌ 2 L-fucose [cytosol] + H+ [cytosol]. L-fucose transport via proton symport (2 per proton), periplasmatic, no gene assigned.
- Fumarate [extracellular space] ⇌ Fumarate [periplasm]. Fumarate diffusion extracellular to periplasm, no gene assigned.
- Fumarate [periplasm] + 2 H+ [periplasm] → Fumarate [cytosol] + 2 H+ [cytosol]. Fumarate transport via proton symport (2 H), periplasmatic, no gene assigned.
- Fumarate [periplasm] + H+ [periplasm] ⇌ Fumarate [cytosol] + H+ [cytosol]. fumarate reversible transport via symport, periplasmatic, no gene assigned.
- D-Glucose 6-phosphate [extracellular space] ⇌ D-Glucose 6-phosphate [periplasm]. D-Glucose 6-phosphate diffusion extracellular to periplasm, no gene assigned.
- D-Glucose 6-phosphate [periplasm] + 2 phosphate [cytosol] → D-Glucose 6-phosphate [cytosol] + 2 phosphate [periplasm]. Glucose-6-phosphate transport via phosphate antiport, periplasmatic, no gene assigned.
- galactitol [extracellular space] ⇌ galactitol [periplasm]. galactitol diffusion extracellular to periplasm, no gene assigned.
- galactitol [periplasm] + Phosphoenolpyruvate [cytosol] → Galactitol 1-phosphate [cytosol] + Pyruvate [cytosol]. Galactitol transport via PEP:Pyr PTS, periplasmatic, no gene assigned.
- D-Galacturonate [cytosol] + H+ [cytosol] ⇌ D-Galacturonate [periplasm] + H+ [periplasm]. galacturonate transport in via proton symport, periplasmatic, no gene assigned.
- D-Galacturonate [extracellular space] ⇌ D-Galacturonate [periplasm]. D-Galacturonate diffusion extracellular to periplasm, no gene assigned.
- D-Galactose [extracellular space] ⇌ D-Galactose [periplasm]. D-Galactose diffusion extracellular to periplasm, no gene assigned.
- ATP [cytosol] + D-Galactose [periplasm] + H2O [cytosol] → ADP [cytosol] + D-Galactose [cytosol] + H+ [cytosol] + phosphate [cytosol]. D-galactose transport via ABC system, periplasmatic (EC 3.6.3.17), no gene assigned.
- D-Galactose [periplasm] + 2 H+ [periplasm] ⇌ D-Galactose [cytosol] + 2 H+ [cytosol]. D-Galactose Transport via Proton Symport, periplasmatic, no gene assigned.
- D-Glucosamine [extracellular space] ⇌ D-Glucosamine [periplasm]. D-Glucosamine diffusion extracellular to periplasm, no gene assigned.
- D-Glucosamine [periplasm] + Phosphoenolpyruvate [cytosol] → D-Glucosamine 6-phosphate [cytosol] + Pyruvate [cytosol]. D-glucosamine transport via PEP:Pyr PTS, periplasmatic, no gene assigned.
- D-Glucosamine [periplasm] + H+ [periplasm] ⇌ D-Glucosamine [cytosol] + H+ [cytosol]. glucosamine transport (proton symport), periplasmatic, no gene assigned.
- gamma-butyrobetaine [cytosol] → gamma-butyrobetaine [periplasm]. gamma-butyrobetaine transport, periplasmatic, no gene assigned.
- glycolaldehyde [extracellular space] ⇌ glycolaldehyde [periplasm]. glycolaldehyde diffusion extracellular to periplasm, no gene assigned.
- glycolaldehyde [periplasm] ⇌ glycolaldehyde [cytosol]. Glycoaldehydye reversible transport, periplasmatic, no gene assigned.
- D-gluconate [extracellular space] ⇌ D-gluconate [periplasm]. D-gluconate diffusion extracellular to periplasm, no gene assigned.
- D-gluconate [periplasm] + H+ [periplasm] ⇌ D-gluconate [cytosol] + H+ [cytosol]. D-gluconate transport via proton symport, reversible, periplasmatic, no gene assigned.
- D-glucuronate [extracellular space] ⇌ D-glucuronate [periplasm]. D-glucuronate diffusion extracellular to periplasm, no gene assigned.
- D-glucuronate [periplasm] + H+ [periplasm] ⇌ D-glucuronate [cytosol] + H+ [cytosol]. glucuronate transport in via proton symport, periplasmatic, no gene assigned.
- D-glucose [extracellular space] ⇌ D-glucose [periplasm]. D-glucose diffusion extracellular to periplasm, no gene assigned.
- ATP [cytosol] + D-glucose [periplasm] + H2O [cytosol] → ADP [cytosol] + D-glucose [cytosol] + H+ [cytosol] + phosphate [cytosol]. D-glucose transport via ABC system, periplasmatic (EC 3.6.3.17), no gene assigned.
- D-glucose [periplasm] + Phosphoenolpyruvate [cytosol] → D-Glucose 6-phosphate [cytosol] + Pyruvate [cytosol]. D-glucose transport via PEP:Pyr PTS, periplasmatic, no gene assigned.
- D-glucose [periplasm] + H+ [periplasm] → D-glucose [cytosol] + H+ [cytosol]. D-glucose transport in via proton symport, periplasmatic, no gene assigned.
- L-glutamine [extracellular space] ⇌ L-glutamine [periplasm]. L-glutamine diffusion extracellular to periplasm, no gene assigned.
- ATP [cytosol] + L-glutamine [periplasm] + H2O [cytosol] → ADP [cytosol] + L-glutamine [cytosol] + H+ [cytosol] + phosphate [cytosol]. L-glutamine transport via ABC system, periplasmatic (EC 3.6.3.21), no gene assigned.
- L-glutamate [extracellular space] ⇌ L-glutamate [periplasm]. L-glutamate diffusion extracellular to periplasm, no gene assigned.
- ATP [cytosol] + L-glutamate [periplasm] + H2O [cytosol] → ADP [cytosol] + L-glutamate [cytosol] + H+ [cytosol] + phosphate [cytosol]. L-glutamate transport via ABC system, periplasmatic (EC 3.6.3.21), no gene assigned.
- L-glutamate [periplasm] + H+ [periplasm] ⇌ L-glutamate [cytosol] + H+ [cytosol]. L-glutamate transport via proton symport, reversible, periplasmatic, no gene assigned.
- L-glutamate [periplasm] + Sodium [periplasm] → L-glutamate [cytosol] + Sodium [cytosol]. Major Facilitator (Mfs) Tcdb:2.A.18.6.3, periplasmatic, no gene assigned.
- Glycyl-L-asparagine [extracellular space] ⇌ Glycyl-L-asparagine [periplasm]. Glycyl-L-asparagine diffusion extracellular to periplasm, no gene assigned.
- ATP [cytosol] + Glycyl-L-asparagine [periplasm] + H2O [cytosol] → ADP [cytosol] + Glycyl-L-asparagine [cytosol] + H+ [cytosol] + phosphate [cytosol]. Glycyl-L-asparagine transport via ABC system, periplasmatic, no gene assigned.
- Glycyl-L-aspartate [extracellular space] ⇌ Glycyl-L-aspartate [periplasm]. Glycyl-L-aspartate diffusion extracellular to periplasm, no gene assigned.
- ATP [cytosol] + Glycyl-L-aspartate [periplasm] + H2O [cytosol] → ADP [cytosol] + Glycyl-L-aspartate [cytosol] + H+ [cytosol] + phosphate [cytosol]. Glycyl-L-aspartate transport via ABC system, periplasmatic, no gene assigned.
- glycine betaine [extracellular space] ⇌ glycine betaine [periplasm]. glycine betaine diffusion extracellular to periplasm, no gene assigned.
- ATP [cytosol] + glycine betaine [periplasm] + H2O [cytosol] → ADP [cytosol] + glycine betaine [cytosol] + H+ [cytosol] + phosphate [cytosol]. Glycine betaine transport via ABC system, periplasmatic, no gene assigned.
- Glycerol 3-phosphate [extracellular space] ⇌ Glycerol 3-phosphate [periplasm]. Glycerol 3-phosphate diffusion extracellular to periplasm, no gene assigned.
- ATP [cytosol] + Glycerol 3-phosphate [periplasm] + H2O [cytosol] → ADP [cytosol] + Glycerol 3-phosphate [cytosol] + H+ [cytosol] + phosphate [cytosol]. sn-Glycerol 3-phosphate transport via ABC system, periplasmatic (EC 3.6.3.20), no gene assigned.
- Glycerol 3-phosphate [periplasm] + H+ [periplasm] → Glycerol 3-phosphate [cytosol] + H+ [cytosol]. glycerol-3-phosphate transport in via proton symport irreversible, periplasmatic, no gene assigned.
- Gly-Cys [extracellular space] ⇌ Gly-Cys [periplasm]. Gly-Cys diffusion extracellular to periplasm, no gene assigned.
- ATP [cytosol] + Gly-Cys [periplasm] + H2O [cytosol] → ADP [cytosol] + Gly-Cys [cytosol] + H+ [cytosol] + phosphate [cytosol]. Gly-Cys ABC transporter, periplasmatic, no gene assigned.